One subsystem of Lachnoclostridium_13 (cgj-tang/MAMBO_MCMC_run), a genome-scale metabolic model of an organism or community that the file does not name: 9 reactions and 7 genes.
The model file names no subsystems; reactions are grouped by the subsystem or pathway that their identifiers have in BiGG, VMH, KEGG or MetaCyc, so a group may be only a fragment of its pathway.

1. 3-Carboxy-3-hydroxy-4-methylpentanoate 3-methyl-2-oxobutanoate-lyase, EC 2.3.3.13, 4.1.3.12
   H2O + Acetyl-CoA + 3-Methyl-2-oxobutanoate -> CoA + H+ + 2-Isopropylmalate  (cytosol_0)
   Genes: kb|g.2632.peg.3446

2. 2-Isopropylmalate hydro-lyase, EC 4.2.1.33
   2-Isopropylmalate <-> H2O + 2-Isopropylmaleate  (cytosol_0)
   Genes: (kb|g.2632.peg.1746) or (kb|g.2632.peg.1184)

3. 3-Isopropylmalate hydro-lyase, EC 4.2.1.33
   3-Isopropylmalate <-> H2O + 2-Isopropylmaleate  (cytosol_0)
   Genes: (kb|g.2632.peg.1184) and (kb|g.2632.peg.1746)

4. 2 3 Dihydroxy 3 methylpentanoate hydro lyase, EC 4.2.1.9
   2,3-Dihydroxy-3-methylvalerate -> H2O + 3MOP  (cytosol_0)
   Genes: (kb|g.2632.peg.2531) or (kb|g.2632.peg.3673)

5. 3-Isopropylmalate:NAD+ oxidoreductase, EC 1.1.1.85
   NAD + 3-Isopropylmalate <-> NADH + H+ + 2-isopropyl-3-oxosuccinate  (cytosol_0)
   Genes: kb|g.2632.peg.3073

6. 2-Oxo-4-methyl-3-carboxypentanoate decarboxylation
   H+ + 2-isopropyl-3-oxosuccinate -> CO2 + 4MOP  (cytosol_0)
   Genes: unknown gene

7. 2 3 Dihydroxy 3 methylpentanoate NADP oxidoreductase, EC 1.1.1.86
   NADP + 2,3-Dihydroxy-3-methylvalerate <-> NADPH + H+ + (R)-3-Hydroxy-3-methyl-2-oxopentanoate  (cytosol_0)
   Genes: kb|g.2632.peg.1720

8. (S)-2-Aceto-2-hydroxybutanoate:NADP+ oxidoreductase (isomerizing), EC 1.1.1.86, 5.4.99.3
   2-Aceto-2-hydroxybutanoate <-> (R)-3-Hydroxy-3-methyl-2-oxopentanoate  (cytosol_0)
   Genes: kb|g.2632.peg.1720

9. 2 3 Dihydroxy 3 methylbutanoate NADP oxidoreductase, EC 1.1.1.86
   NADP + 2,3-Dihydroxy-isovalerate <-> NADPH + H+ + 2-Oxo-3-hydroxyisovalerate  (cytosol_0)
   Genes: kb|g.2632.peg.1720

Genes: kb|g.2632.peg.3446, kb|g.2632.peg.2531, kb|g.2632.peg.3673, kb|g.2632.peg.3073, kb|g.2632.peg.1720, kb|g.2632.peg.1746, kb|g.2632.peg.1184

Subsystem: Valine, leucine and isoleucine biosynthesis